Cardiolipin Biosynthesis CL(a-13:0/a-17:0/i-20:0/i-12:0)[rac] (SMP0594840)

Organism: Rattus norvegicus
Category: Metabolite Pathway / Metabolic
Propagated by homology from SMP0366503

Description
Cardiolipin (CL) is an important component of the inner mitochondrial membrane where it constitutes about 20% of the total lipid composition. It is essential for the optimal function of numerous enzymes that are involved in mitochondrial energy metabolism (Wikipedia). Cardiolipin biosynthesis occurs mainly in the mitochondria, but there also exists an alternative synthesis route for CDP-diacylglycerol that takes place in the endoplasmic reticulum. This second route may supplement this pathway. All membrane-localized enzymes are coloured dark green in the image. First, dihydroxyacetone phosphate (or glycerone phosphate) from glycolysis is used by the cytosolic enzyme glycerol-3-phosphate dehydrogenase [NAD(+)] to synthesize sn-glycerol 3-phosphate. Second, the mitochondrial outer membrane enzyme glycerol-3-phosphate acyltransferase esterifies an acyl-group to the sn-1 position of sn-glycerol 3-phosphate to form 1-acyl-sn-glycerol 3-phosphate (lysophosphatidic acid or LPA). Third, the enzyme 1-acyl-sn-glycerol-3-phosphate acyltransferase converts LPA into phosphatidic acid (PA or 1,2-diacyl-sn-glycerol 3-phosphate) by esterifying an acyl-group to the sn-2 position of the glycerol backbone. PA is then transferred to the inner mitochondrial membrane to continue cardiolipin synthesis. Fourth, magnesium-dependent phosphatidate cytidylyltransferase catalyzes the conversion of PA into CDP-diacylglycerol. Fifth, CDP-diacylglycerol--glycerol-3-phosphate 3-phosphatidyltransferase synthesizes phosphatidylglycerophosphate (PGP). Sixth, phosphatidylglycerophosphatase and protein-tyrosine phosphatase dephosphorylates PGP to form phosphatidylglycerol (PG). Last, cardiolipin synthase catalyzes the synthesis of cardiolipin by transferring a phosphatidyl group from a second CDP-diacylglycerol to PG. It requires a divalent metal cation cofactor.

References
PMID 15057822, PMID 22673903, PMID 15489334, PMID 15632090